# Xylene degradation - Staphylococcus aureus subsp. aureus 6850 (MSSA)
KEGG pathway saue00622
Organism: Staphylococcus aureus subsp. aureus 6850 (MSSA) (Prokaryotes > Bacteria > Bacilli > Staphylococcus)
Derived from the reference map by orthology, which does not show that the pathway is active here.
Class: Metabolism > Xenobiotics biodegradation and metabolism

[Reactions]
  4-Methylcatechol => 2-Hydroxy-5-methyl-cis,cis-muconic semialdehyde. 4-Methylcatechol + Oxygen <=> 2-Hydroxy-5-methyl-cis,cis-muconic semialdehyde (R05295, EC 1.13.11.2). Catalysed by catechol 2,3-dioxygenase: RSAU_001075, RSAU_002363.
  2-Hydroxy-5-methyl-cis,cis-muconate <=> 2-Oxo-5-methyl-cis-muconate (R05389, EC 5.3.2.6). Catalysed by 4-oxalocrotonate tautomerase: dmpI (RSAU_001244).
  2,3-Dihydroxytoluene => 2-Hydroxy-6-keto-2,4-heptadienoate. 2,3-Dihydroxytoluene + Oxygen <=> 2-Hydroxy-6-keto-2,4-heptadienoate (R04089, EC 1.13.11.2). Catalysed by catechol 2,3-dioxygenase: RSAU_001075, RSAU_002363.
